Photobacterium profundum SS9 (ModelSEED/ProjectNotebooks): Reactions with no subsystem (part 2 of 3)
Organism: Photobacterium profundum SS9
431 reactions and 280 genes.

140. L-phenylalanine,tetrahydrobiopterin:oxygen, EC 1.14.16.1
   L-Phenylalanine + Tetrahydrobiopterin + O2 → L-Tyrosine + 4a-Hydroxytetrahydrobiopterin  (cytosol)
   Genes: peg_1248

141. 4a-hydroxytetrahydrobiopterin hydro-lyase, EC 4.2.1.96
   4a-Hydroxytetrahydrobiopterin ⇌ H2O + Dihydrobiopterin  (cytosol)
   Genes: peg_1247

142. protoporphyrinogen oxidase (anaerobic), EC 1.3.3.4
   3 Fumarate + ProtoporphyrinogenIX ⇌ 3 Succinate + Protoporphyrin  (cytosol)
   Genes: peg_2298

143. fumarate reductase, EC 1.3.99.1
   Fumarate + 2-Demethylmenaquinol 8 ⇌ Succinate + 2-Demethylmenaquinone 8  (cytosol)
   Genes: peg_5574 or peg_5573 or peg_3281 or peg_3282 or peg_3283 or peg_5572 or peg_5571 or peg_3284

144. NADH dehydrogenase (demethylmenaquinone-8 & 0 protons), EC 1.6.5.2, 1.6.5.3
   NADH + 2-Demethylmenaquinone 8 + H+ → NAD + 2-Demethylmenaquinol 8  (cytosol)
   Genes: peg_1682 or peg_4665

145. S-adenosylmethione:2-demethylmenaquinone methyltransferase
   2-Demethylmenaquinone 8 + S-Adenosyl-L-methionine → S-Adenosyl-homocysteine + Menaquinone 8 + H+  (cytosol)
   Genes: peg_2334

146. Methyltransferase, EC 2.1.1.-
   5-Methyltetrahydropteroyltri-L-glutamate + S-Adenosyl-homocysteine + H+ ⇌ Tetrahydropteroyltri-L-glutamate + S-Adenosyl-L-methionine  (cytosol)
   Genes: peg_3632

147. Biotin synthase, EC 2.8.1.6
   Dethiobiotin + S-Adenosyl-L-methionine + S → BIOT + L-Methionine + 5'-Deoxyadenosine + H+  (cytosol)
   Genes: peg_4590

148. NADH dehydrogenase (menaquinone-8 & 0 protons), EC 1.6.5.3
   NADH + Menaquinone 8 + H+ → NAD + Menaquinol 8  (cytosol)
   Genes: peg_1682 or peg_4665

149. dihydroorotic acid (menaquinone-8), EC 1.3.3.1
   Menaquinone 8 + S-Dihydroorotate → Orotate + Menaquinol 8  (cytosol)
   Genes: peg_4031

150. glycerol-3-phosphate acyltransferase (C18:0), EC 2.3.1.15
   Glycerol-3-phosphate + Octadecanoyl-ACP → 1-octadecanoyl-sn-glycerol 3-phosphate + ACP  (cytosol)
   Genes: peg_2386 or peg_2661 or peg_3430

151. 2-methylbutanoyl-CoA:[acyl-carrier-protein] transferase, EC 2.3.1.0
   2-Methylbutyryl-CoA + ACP ⇌ 2-methylbutyryl-ACP + CoA  (cytosol)
   Genes: peg_3432

152. 4-methyl-3-oxo-hexanoyl-ACP:malonyl-[acyl-carrier-protein] C-acyltransferase (decarboxylating), EC 2.3.1.0
   2-methylbutyryl-ACP + H+ + Malonyl-acyl-carrierprotein- → 4-methyl-3-oxo-hexanoyl-ACP + CO2 + ACP  (cytosol)
   Genes: peg_1088 or peg_3435 or peg_3431 or peg_4267 or peg_3714

153. 3-methylbutanoyl-CoA:[acyl-carrier-protein] transferase, EC 2.3.1.0
   Isovaleryl-CoA + ACP ⇌ isovaleryl-ACP + CoA  (cytosol)
   Genes: peg_3432

154. 3-methylbutanoyl-ACP:malonyl-[acyl-carrier-protein] C-acyltransferase (decarboxylating), EC 2.3.1.0
   isovaleryl-ACP + H+ + Malonyl-acyl-carrierprotein- → 5-methyl-3-oxo-hexanoyl-ACP + CO2 + ACP  (cytosol)
   Genes: peg_1088 or peg_3435 or peg_3431 or peg_4267 or peg_3714

155. 14-methyl-hexa-decanoyl-ACP:[acyl-carrier-protein] transferase, EC 2.3.1.0
   14-methyl-hexa-decanoyl-ACP + CoA ⇌ fa12coa + ACP  (cytosol)
   Genes: peg_3432

156. anteisoheptadecanoyl-1-acylglycerol-3-phosphate O-acyltransferase, EC 2.3.1.51
   1-anteisoheptadecanoyl-sn-glycerol 3-phosphate + fa12coa → 1,2-dianteisoheptadecanoyl-sn-glycerol 3-phosphate + CoA  (cytosol)
   Genes: peg_2697 or peg_1612

157. anteisoheptadecanoyl-phosphatidate cytidylyltransferase, EC 2.7.7.41
   1,2-dianteisoheptadecanoyl-sn-glycerol 3-phosphate + CTP ⇌ PPi + CDP-1,2-dianteisoheptadecanoylglycerol  (cytosol)
   Genes: peg_5197

158. anteisoheptadecanoyl-CDPdiacylglycerol-serine O-phosphatidyltransferase, EC 2.7.8.8
   CDP-1,2-dianteisoheptadecanoylglycerol + L-Serine → CMP + Dianteisoheptadecanoylphosphatidylserine + H+  (cytosol)
   Genes: INITIAL

159. anteisoheptadecanoyl-phosphatidylserine decarboxylase, EC 4.1.1.65
   Dianteisoheptadecanoylphosphatidylserine + 2 H+ ⇌ Dianteisoheptadecanoylphosphatidylethanolamine + CO2  (cytosol)
   Genes: peg_5566

160. anteisoheptadecanoyl-CDPdiacylglycerol:sn-glycerol-3-phosphate 3-phosphatidyltransferase, EC 2.7.8.5
   Glycerol-3-phosphate + CDP-1,2-dianteisoheptadecanoylglycerol ⇌ CMP + Dianteisoheptadecanoylphosphatidylglycerophosphate  (cytosol)
   Genes: peg_4492

161. anteisoheptadecanoyl-Phosphatidylglycerophosphate phosphohydrolase, EC 3.1.3.27
   H2O + Dianteisoheptadecanoylphosphatidylglycerophosphate → Phosphate + H+ + Dianteisoheptadecanoylphosphatidylglycerol  (cytosol)
   Genes: peg_3029

162. anteisoheptadecanoyl-Diacylglycerol kinase, EC 2.7.1.107
   ATP + 1,2-Dianteisoheptadecanoyl-sn-glycerol ⇌ 1,2-dianteisoheptadecanoyl-sn-glycerol 3-phosphate + ADP  (cytosol)
   Genes: peg_260

163. anteisoheptadecanoyl-glycerol-3-phosphate O-acyltransferase, EC 2.3.1.15
   Glycerol-3-phosphate + fa12coa → 1-anteisoheptadecanoyl-sn-glycerol 3-phosphate + CoA  (cytosol)
   Genes: peg_2386 or peg_2661 or peg_3430

164. 13-methyl-tetra-decanoyl-ACP:[acyl-carrier-protein] transferase, EC 2.3.1.0
   13-methyl-tetra-decanoyl-ACP + CoA ⇌ fa3coa + ACP  (cytosol)
   Genes: peg_3432

165. isopentadecanoyl-1-acylglycerol-3-phosphate O-acyltransferase, EC 2.3.1.51
   1-isopentadecanoyl-sn-glycerol 3-phosphate + fa3coa → 1,2-diisopentadecanoyl-sn-glycerol 3-phosphate + CoA  (cytosol)
   Genes: peg_2697 or peg_1612

166. isopentadecanoyl-phosphatidate cytidylyltransferase, EC 2.7.7.41
   1,2-diisopentadecanoyl-sn-glycerol 3-phosphate + CTP ⇌ CDP-1,2-diisopentadecanoylglycerol + PPi  (cytosol)
   Genes: peg_5197

167. isopentadecanoyl-CDPdiacylglycerol:sn-glycerol-3-phosphate 3-phosphatidyltransferase, EC 2.7.8.5
   CDP-1,2-diisopentadecanoylglycerol + Glycerol-3-phosphate ⇌ CMP + Diisopentadecanoylphosphatidylglycerophosphate  (cytosol)
   Genes: peg_4492

168. isopentadecanoyl-Phosphatidylglycerophosphate phosphohydrolase, EC 3.1.3.27
   Diisopentadecanoylphosphatidylglycerophosphate + H2O → Phosphate + Diisopentadecanoylphosphatidylglycerol + H+  (cytosol)
   Genes: peg_3029

169. isopentadecanoyl-Diacylglycerol kinase, EC 2.7.1.107
   1,2-Diisopentadecanoyl-sn-glycerol + ATP ⇌ 1,2-diisopentadecanoyl-sn-glycerol 3-phosphate + ADP  (cytosol)
   Genes: peg_260

170. isopentadecanoyl-glycerol-3-phosphate O-acyltransferase, EC 2.3.1.15
   Glycerol-3-phosphate + fa3coa → 1-isopentadecanoyl-sn-glycerol 3-phosphate + CoA  (cytosol)
   Genes: peg_2386 or peg_2661 or peg_3430

171. 15-methyl-hexa-decanoyl-ACP:[acyl-carrier-protein] transferase, EC 2.3.1.0
   CoA + 15-methyl-hexa-decanoyl-ACP ⇌ fa11coa + ACP  (cytosol)
   Genes: peg_3432

172. isoheptadecanoyl-1-acylglycerol-3-phosphate O-acyltransferase, EC 2.3.1.51
   fa11coa + 1-isoheptadecanoyl-sn-glycerol 3-phosphate → 1,2-diisoheptadecanoyl-sn-glycerol 3-phosphate + CoA  (cytosol)
   Genes: peg_2697 or peg_1612

173. isoheptadecanoyl-phosphatidate cytidylyltransferase, EC 2.7.7.41
   1,2-diisoheptadecanoyl-sn-glycerol 3-phosphate + CTP ⇌ CDP-1,2-diisoheptadecanoylglycerol + PPi  (cytosol)
   Genes: peg_5197

174. isoheptadecanoyl-CDPdiacylglycerol-serine O-phosphatidyltransferase, EC 2.7.8.8
   CDP-1,2-diisoheptadecanoylglycerol + L-Serine → Diisoheptadecanoylphosphatidylserine + CMP + H+  (cytosol)
   Genes: INITIAL

175. isoheptadecanoyl-phosphatidylserine decarboxylase, EC 4.1.1.65
   Diisoheptadecanoylphosphatidylserine + 2 H+ ⇌ Diisoheptadecanoylphosphatidylethanolamine + CO2  (cytosol)
   Genes: peg_5566

176. isoheptadecanoyl-CDPdiacylglycerol:sn-glycerol-3-phosphate 3-phosphatidyltransferase, EC 2.7.8.5
   CDP-1,2-diisoheptadecanoylglycerol + Glycerol-3-phosphate ⇌ CMP + Diisoheptadecanoylphosphatidylglycerophosphate  (cytosol)
   Genes: peg_4492

177. isoheptadecanoyl-Phosphatidylglycerophosphate phosphohydrolase, EC 3.1.3.27
   H2O + Diisoheptadecanoylphosphatidylglycerophosphate → Phosphate + Diisoheptadecanoylphosphatidylglycerol + H+  (cytosol)
   Genes: peg_3029

178. isoheptadecanoyl-Diacylglycerol kinase, EC 2.7.1.107
   1,2-Diisoheptadecanoyl-sn-glycerol + ATP ⇌ 1,2-diisoheptadecanoyl-sn-glycerol 3-phosphate + ADP  (cytosol)
   Genes: peg_260

179. isoheptadecanoyl-glycerol-3-phosphate O-acyltransferase, EC 2.3.1.15
   fa11coa + Glycerol-3-phosphate → 1-isoheptadecanoyl-sn-glycerol 3-phosphate + CoA  (cytosol)
   Genes: peg_2386 or peg_2661 or peg_3430

180. 12-methyl-tridecanoyl-ACP:[acyl-carrier-protein] transferase, EC 2.3.1.0
   12-methyl-tridecanoyl-ACP + CoA ⇌ fa1coa + ACP  (cytosol)
   Genes: peg_3432

181. isotetradecanoyl-1-acylglycerol-3-phosphate O-acyltransferase, EC 2.3.1.51
   1-isotetradecanoyl-sn-glycerol 3-phosphate + fa1coa → 1,2-diisotetradecanoyl-sn-glycerol 3-phosphate + CoA  (cytosol)
   Genes: peg_2697 or peg_1612

182. isotetradecanoyl-phosphatidate cytidylyltransferase, EC 2.7.7.41
   CTP + 1,2-diisotetradecanoyl-sn-glycerol 3-phosphate ⇌ CDP-1,2-diisotetradecanoylglycerol + PPi  (cytosol)
   Genes: peg_5197

183. isotetradecanoyl-CDPdiacylglycerol:sn-glycerol-3-phosphate 3-phosphatidyltransferase, EC 2.7.8.5
   CDP-1,2-diisotetradecanoylglycerol + Glycerol-3-phosphate ⇌ Diisotetradecanoylphosphatidylglycerophosphate + CMP  (cytosol)
   Genes: peg_4492

184. isotetradecanoyl-Phosphatidylglycerophosphate phosphohydrolase, EC 3.1.3.27
   Diisotetradecanoylphosphatidylglycerophosphate + H2O → Phosphate + Diisotetradecanoylphosphatidylglycerol + H+  (cytosol)
   Genes: peg_3029

185. isotetradecanoyl-Diacylglycerol kinase, EC 2.7.1.107
   1,2-Diisotetradecanoyl-sn-glycerol + ATP ⇌ 1,2-diisotetradecanoyl-sn-glycerol 3-phosphate + ADP  (cytosol)
   Genes: peg_260

186. isotetradecanoyl-glycerol-3-phosphate O-acyltransferase, EC 2.3.1.15
   Glycerol-3-phosphate + fa1coa → 1-isotetradecanoyl-sn-glycerol 3-phosphate + CoA  (cytosol)
   Genes: peg_2386 or peg_2661 or peg_3430

187. 12-methyl-tetra-decanoyl-ACP:[acyl-carrier-protein] transferase, EC 2.3.1.0
   12-methyl-tetra-decanoyl-ACP + CoA ⇌ fa4coa + ACP  (cytosol)
   Genes: peg_3432

188. anteisopentadecanoyl-1-acylglycerol-3-phosphate O-acyltransferase, EC 2.3.1.51
   1-anteisopentadecanoyl-sn-glycerol 3-phosphate + fa4coa → 1,2-dianteisopentadecanoyl-sn-glycerol 3-phosphate + CoA  (cytosol)
   Genes: peg_2697 or peg_1612

189. anteisopentadecanoyl-phosphatidate cytidylyltransferase, EC 2.7.7.41
   CTP + 1,2-dianteisopentadecanoyl-sn-glycerol 3-phosphate ⇌ CDP-1,2-dianteisopentadecanoylglycerol + PPi  (cytosol)
   Genes: peg_5197

190. anteisopentadecanoyl-CDPdiacylglycerol:sn-glycerol-3-phosphate 3-phosphatidyltransferase, EC 2.7.8.5
   CDP-1,2-dianteisopentadecanoylglycerol + Glycerol-3-phosphate ⇌ CMP + Dianteisopentadecanoylphosphatidylglycerophosphate  (cytosol)
   Genes: peg_4492

191. anteisopentadecanoyl-Phosphatidylglycerophosphate phosphohydrolase, EC 3.1.3.27
   H2O + Dianteisopentadecanoylphosphatidylglycerophosphate → Phosphate + Dianteisopentadecanoylphosphatidylglycerol + H+  (cytosol)
   Genes: peg_3029

192. anteisopentadecanoyl-Diacylglycerol kinase, EC 2.7.1.107
   1,2-Dianteisopentadecanoyl-sn-glycerol + ATP ⇌ ADP + 1,2-dianteisopentadecanoyl-sn-glycerol 3-phosphate  (cytosol)
   Genes: peg_260

193. anteisopentadecanoyl-glycerol-3-phosphate O-acyltransferase, EC 2.3.1.15
   fa4coa + Glycerol-3-phosphate → 1-anteisopentadecanoyl-sn-glycerol 3-phosphate + CoA  (cytosol)
   Genes: peg_2386 or peg_2661 or peg_3430

194. 14-methyl-pentadecanoyl-ACP:[acyl-carrier-protein] transferase, EC 2.3.1.0
   14-methyl-pentadecanoyl-ACP + CoA ⇌ fa6coa + ACP  (cytosol)
   Genes: peg_3432

195. isohexadecanoyl-glycerol-3-phosphate O-acyltransferase, EC 2.3.1.15
   fa6coa + Glycerol-3-phosphate → 1-isohexadecanoyl-sn-glycerol 3-phosphate + CoA  (cytosol)
   Genes: peg_2386 or peg_2661 or peg_3430

196. isohexadecanoyl-1-acylglycerol-3-phosphate O-acyltransferase, EC 2.3.1.51
   1-isohexadecanoyl-sn-glycerol 3-phosphate + fa6coa → 1,2-diisohexadecanoyl-sn-glycerol 3-phosphate + CoA  (cytosol)
   Genes: peg_2697 or peg_1612

197. isohexadecanoyl-phosphatidate cytidylyltransferase, EC 2.7.7.41
   1,2-diisohexadecanoyl-sn-glycerol 3-phosphate + CTP ⇌ CDP-1,2-diisohexadecanoylglycerol + PPi  (cytosol)
   Genes: peg_5197

198. isohexadecanoyl-CDPdiacylglycerol:sn-glycerol-3-phosphate 3-phosphatidyltransferase, EC 2.7.8.5
   Glycerol-3-phosphate + CDP-1,2-diisohexadecanoylglycerol ⇌ CMP + Diisohexadecanoylphosphatidylglycerophosphate  (cytosol)
   Genes: peg_4492

199. isohexadecanoyl-Phosphatidylglycerophosphate phosphohydrolase, EC 3.1.3.27
   H2O + Diisohexadecanoylphosphatidylglycerophosphate → Phosphate + Diisohexadecanoylphosphatidylglycerol + H+  (cytosol)
   Genes: peg_3029

200. isohexadecanoyl-Diacylglycerol kinase, EC 2.7.1.107
   ATP + 1,2-Diisohexadecanoyl-sn-glycerol ⇌ 1,2-diisohexadecanoyl-sn-glycerol 3-phosphate + ADP  (cytosol)
   Genes: peg_260

201. tetradecanoyl-ACP:[acyl-carrier-protein] transferase
   Myristoyl-ACP + CoA ⇌ Myristoyl-CoA + ACP  (cytosol)
   Genes: peg_3432

202. myristoyl-1-acylglycerol-3-phosphate O-acyltransferase, EC 2.3.1.51
   1-tetradecanoyl-sn-glycerol 3-phosphate + Myristoyl-CoA → 1,2-ditetradecanoyl-sn-glycerol 3-phosphate + CoA  (cytosol)
   Genes: peg_2697 or peg_1612

203. diacylglycerol kinase (n-C14:0), EC 2.7.1.107
   1,2-Diacyl-sn-glycerol ditetradecanoyl + ATP ⇌ 1,2-ditetradecanoyl-sn-glycerol 3-phosphate + ADP  (cytosol)
   Genes: peg_260

204. CDP-diacylglycerol synthetase (n-C14:0), EC 2.7.7.41
   CTP + 1,2-ditetradecanoyl-sn-glycerol 3-phosphate ⇌ PPi + CDP-1,2-ditetradecanoylglycerol  (cytosol)
   Genes: peg_5197

205. myristoyl-glycerol-3-phosphate O-acyltransferase, EC 2.3.1.15
   Myristoyl-CoA + Glycerol-3-phosphate → 1-tetradecanoyl-sn-glycerol 3-phosphate + CoA  (cytosol)
   Genes: peg_2386 or peg_2661 or peg_3430

206. 1-tetradecanoyl-sn-glycerol 3-phosphate O-acyltransferase (n-C14:0), EC 2.3.1.51
   1-tetradecanoyl-sn-glycerol 3-phosphate + Myristoyl-ACP → 1,2-ditetradecanoyl-sn-glycerol 3-phosphate + ACP  (cytosol)
   Genes: peg_2697 or peg_1612

207. stearyl-ACP:[acyl-carrier-protein] transferase, EC 2.3.1.3
   Octodecanoyl-ACP + CoA ⇌ strcoa + ACP  (cytosol)
   Genes: peg_3432

208. stearoyl-1-acylglycerol-3-phosphate O-acyltransferase, EC 2.3.1.51
   1-octadecanoyl-sn-glycerol 3-phosphate + strcoa → 1,2-dioctadecanoyl-sn-glycerol 3-phosphate + CoA  (cytosol)
   Genes: peg_2697 or peg_1612

209. diacylglycerol kinase (n-C18:0), EC 2.7.1.107
   1,2-Diacyl-sn-glycerol dioctadecanoyl + ATP ⇌ 1,2-dioctadecanoyl-sn-glycerol 3-phosphate + ADP  (cytosol)
   Genes: peg_260

210. CDP-diacylglycerol synthetase (n-C18:0), EC 2.7.7.41
   CTP + 1,2-dioctadecanoyl-sn-glycerol 3-phosphate ⇌ CDP-1,2-dioctadecanoylglycerol + PPi  (cytosol)
   Genes: peg_5197

211. 2-methylpropionyl-CoA:[acyl-carrier-protein] transferase, EC 2.3.1.0
   Isobutyryl-CoA + ACP ⇌ CoA + isobutyryl-ACP  (cytosol)
   Genes: peg_3432

212. 2-methylpropionyl-ACP:malonyl-[acyl-carrier-protein] C-acyltransferase (decarboxylating), EC 2.3.1.0
   H+ + Malonyl-acyl-carrierprotein- + isobutyryl-ACP → 4-methyl-3-oxo-pentanoyl-ACP + CO2 + ACP  (cytosol)
   Genes: peg_1088 or peg_3435 or peg_3431 or peg_4267 or peg_3714

213. 4-methyl-3-oxo-pentanoyl-ACP:NADP+ oxidoreductase, EC 1.1.1.0
   NADPH + 4-methyl-3-oxo-pentanoyl-ACP + H+ ⇌ NADP + 4-methyl-3-hydroxy-pentanoyl-ACP  (cytosol)
   Genes: peg_3433 or peg_1680

214. 4-methyl-3-hydroxy-pentanoyl-ACP hydro-lyase, EC 4.2.1.0
   4-methyl-3-hydroxy-pentanoyl-ACP ⇌ H2O + 4-methyl-trans-pent-2-enoyl-ACP  (cytosol)
   Genes: peg_119 or peg_5191

215. 5-methyl-3-oxo-hexanoyl-ACP:NADP+ oxidoreductase, EC 1.1.1.0
   NADPH + 5-methyl-3-oxo-hexanoyl-ACP + H+ ⇌ NADP + 5-methyl-3-hydroxy-hexanoyl-ACP  (cytosol)
   Genes: peg_3433 or peg_1680

216. 5-methyl-3-hydroxy-hexanoyl-ACP hydro-lyase, EC 4.2.1.0
   5-methyl-3-hydroxy-hexanoyl-ACP ⇌ H2O + 5-methyl-trans-hex-2-enoyl-ACP  (cytosol)
   Genes: peg_119 or peg_5191

217. 5-methyl-trans-hex-2-enoyl-ACP:NADP+ oxidoreductase (A-specific), EC 1.3.1.0
   NADPH + 5-methyl-trans-hex-2-enoyl-ACP + H+ → NADP + 5-methyl-hexanoyl-ACP  (cytosol)
   Genes: GAP

218. 5-methyl-hexanoyl-ACP:malonyl-[acyl-carrier-protein] C-acyltransferase (decarboxylating), EC 2.3.1.0
   5-methyl-hexanoyl-ACP + H+ + Malonyl-acyl-carrierprotein- → 7-methyl-3-oxo-octanoyl-ACP + CO2 + ACP  (cytosol)
   Genes: peg_1088 or peg_3435 or peg_3431 or peg_4267 or peg_3714

219. 7-methyl-3-oxo-octanoyl-ACP:NADP+ oxidoreductase, EC 1.1.1.0
   NADPH + 7-methyl-3-oxo-octanoyl-ACP + H+ ⇌ NADP + 7-methyl-3-hydroxy-octanoyl-ACP  (cytosol)
   Genes: peg_3433 or peg_1680

220. 7-methyl-3-hydroxy-octanoyl-ACP hydro-lyase, EC 4.2.1.0
   7-methyl-3-hydroxy-octanoyl-ACP ⇌ H2O + 7-methyl-trans-oct-2-enoyl-ACP  (cytosol)
   Genes: peg_119 or peg_5191

221. 7-methyl-trans-oct-2-enoyl-ACP:NADP+ oxidoreductase (A-specific), EC 1.3.1.0
   NADPH + 7-methyl-trans-oct-2-enoyl-ACP + H+ → NADP + 7-methyl-octanoyl-ACP  (cytosol)
   Genes: GAP

222. 7-methyl-octanoyl-ACP:malonyl-[acyl-carrier-protein] C-acyltransferase (decarboxylating), EC 2.3.1.0
   H+ + 7-methyl-octanoyl-ACP + Malonyl-acyl-carrierprotein- → 9-methyl-3-oxo-decanoyl-ACP + CO2 + ACP  (cytosol)
   Genes: peg_1088 or peg_3435 or peg_3431 or peg_4267 or peg_3714

223. 9-methyl-3-oxo-decanoyl-ACP:NADP+ oxidoreductase, EC 1.1.1.0
   9-methyl-3-oxo-decanoyl-ACP + NADPH + H+ ⇌ NADP + 9-methyl-3-hydroxy-decanoyl-ACP  (cytosol)
   Genes: peg_3433 or peg_1680

224. 9-methyl-3-hydroxy-decanoyl-ACP hydro-lyase, EC 4.2.1.0
   9-methyl-3-hydroxy-decanoyl-ACP ⇌ 9-methyl-trans-dec-2-enoyl-ACP + H2O  (cytosol)
   Genes: peg_119 or peg_5191

225. 9-methyl-trans-dec-2-enoyl-ACP:NADP+ oxidoreductase (A-specific), EC 1.3.1.0
   NADPH + 9-methyl-trans-dec-2-enoyl-ACP + H+ → NADP + 9-methyl-decanoyl-ACP  (cytosol)
   Genes: GAP

226. 9-methyl-decanoyl-ACP:malonyl-[acyl-carrier-protein] C-acyltransferase (decarboxylating), EC 2.3.1.0
   9-methyl-decanoyl-ACP + H+ + Malonyl-acyl-carrierprotein- → 11-methyl-3-oxo-dodecanoyl-ACP + CO2 + ACP  (cytosol)
   Genes: peg_1088 or peg_3435 or peg_3431 or peg_4267 or peg_3714

227. 11-methyl-3-oxo-dodecanoyl-ACP:NADP+ oxidoreductase, EC 1.1.1.0
   NADPH + 11-methyl-3-oxo-dodecanoyl-ACP + H+ ⇌ 11-methyl-3-hydroxy-dodecanoyl-ACP + NADP  (cytosol)
   Genes: peg_3433 or peg_1680

228. 11-methyl-3-hydroxy-dodecanoyl-ACP hydro-lyase, EC 4.2.1.0
   11-methyl-3-hydroxy-dodecanoyl-ACP ⇌ 11-methyl-trans-dodec-2-enoyl-ACP + H2O  (cytosol)
   Genes: peg_119 or peg_5191

229. 11-methyl-trans-dodec-2-enoyl-ACP:NADP+ oxidoreductase (A-specific), EC 1.3.1.0
   NADPH + 11-methyl-trans-dodec-2-enoyl-ACP + H+ → NADP + 11-methyl-dodecanoyl-ACP  (cytosol)
   Genes: GAP

230. 11-methyl-dodecanoyl-ACP:malonyl-[acyl-carrier-protein] C-acyltransferase (decarboxylating), EC 2.3.1.0
   11-methyl-dodecanoyl-ACP + H+ + Malonyl-acyl-carrierprotein- → 13-methyl-3-oxo-tetra-decanoyl-ACP + CO2 + ACP  (cytosol)
   Genes: peg_1088 or peg_3435 or peg_3431 or peg_4267 or peg_3714

231. 13-methyl-3-oxo-tetra-decanoyl-ACP:NADP+ oxidoreductase, EC 1.1.1.0
   NADPH + 13-methyl-3-oxo-tetra-decanoyl-ACP + H+ ⇌ NADP + 13-methyl-3-hydroxy-tetra-decanoyl-ACP  (cytosol)
   Genes: peg_3433 or peg_1680

232. 13-methyl-3-hydroxy-tetra-decanoyl-ACP hydro-lyase, EC 4.2.1.0
   13-methyl-3-hydroxy-tetra-decanoyl-ACP ⇌ 13-methyl-trans-tetra-dec-2-enoyl-ACP + H2O  (cytosol)
   Genes: peg_119 or peg_5191

233. 13-methyl-trans-tetra-dec-2-enoyl-ACP:NADP+ oxidoreductase (A-specific), EC 1.3.1.0
   NADPH + 13-methyl-trans-tetra-dec-2-enoyl-ACP + H+ → NADP + 13-methyl-tetra-decanoyl-ACP  (cytosol)
   Genes: GAP

234. 13-methyl-tetra-decanoyl-ACP:malonyl-[acyl-carrier-protein] C-acyltransferase (decarboxylating), EC 2.3.1.0
   13-methyl-tetra-decanoyl-ACP + H+ + Malonyl-acyl-carrierprotein- → 15-methyl-3-oxo-hexa-decanoyl-ACP + CO2 + ACP  (cytosol)
   Genes: peg_1088 or peg_3435 or peg_3431 or peg_4267 or peg_3714

235. 15-methyl-3-oxo-hexa-decanoyl-ACP:NADP+ oxidoreductase, EC 1.1.1.0
   NADPH + 15-methyl-3-oxo-hexa-decanoyl-ACP + H+ ⇌ NADP + 15-methyl-3-hydroxy-hexa-decanoyl-ACP  (cytosol)
   Genes: peg_3433 or peg_1680

236. 15-methyl-3-hydroxy-hexa-decanoyl-ACP hydro-lyase, EC 4.2.1.0
   15-methyl-3-hydroxy-hexa-decanoyl-ACP ⇌ H2O + 15-methyl-trans-hexa-dec-2-enoyl-ACP  (cytosol)
   Genes: peg_119 or peg_5191

237. 15-methyl-trans-hexa-dec-2-enoyl-ACP:NADP+ oxidoreductase (A-specific), EC 1.3.1.0
   NADPH + 15-methyl-trans-hexa-dec-2-enoyl-ACP + H+ → NADP + 15-methyl-hexa-decanoyl-ACP  (cytosol)
   Genes: GAP

238. 4-methyl-3-oxo-hexanoyl-ACP:NADP+ oxidoreductase, EC 1.1.1.0
   NADPH + 4-methyl-3-oxo-hexanoyl-ACP + H+ ⇌ NADP + 4-methyl-3-hydroxy-hexanoyl-ACP  (cytosol)
   Genes: peg_3433 or peg_1680

239. 4-methyl-3-hydroxy-hexanoyl-ACP hydro-lyase, EC 4.2.1.0
   4-methyl-3-hydroxy-hexanoyl-ACP ⇌ H2O + 4-methyl-trans-hex-2-enoyl-ACP  (cytosol)
   Genes: peg_119 or peg_5191

240. 4-methyl-trans-hex-2-enoyl-ACP:NADP+ oxidoreductase (A-specific), EC 1.3.1.0
   NADPH + 4-methyl-trans-hex-2-enoyl-ACP + H+ → NADP + 4-methyl-hexanoyl-ACP  (cytosol)
   Genes: GAP

241. 4-methyl-hexanoyl-ACP:malonyl-[acyl-carrier-protein] C-acyltransferase (decarboxylating), EC 2.3.1.0
   4-methyl-hexanoyl-ACP + H+ + Malonyl-acyl-carrierprotein- → 6-methyl-3-oxo-octanoyl-ACP + CO2 + ACP  (cytosol)
   Genes: peg_1088 or peg_3435 or peg_3431 or peg_4267 or peg_3714

242. 6-methyl-3-oxo-octanoyl-ACP:NADP+ oxidoreductase, EC 1.1.1.0
   NADPH + 6-methyl-3-oxo-octanoyl-ACP + H+ ⇌ NADP + 6-methyl-3-hydroxy-octanoyl-ACP  (cytosol)
   Genes: peg_3433 or peg_1680

243. 6-methyl-3-hydroxy-octanoyl-ACP hydro-lyase, EC 4.2.1.0
   6-methyl-3-hydroxy-octanoyl-ACP ⇌ H2O + 6-methyl-trans-oct-2-enoyl-ACP  (cytosol)
   Genes: peg_119 or peg_5191

244. 6-methyl-trans-oct-2-enoyl-ACP:NADP+ oxidoreductase (A-specific), EC 1.3.1.0
   NADPH + 6-methyl-trans-oct-2-enoyl-ACP + H+ → NADP + 6-methyl-octanoyl-ACP  (cytosol)
   Genes: GAP

245. 6-methyl-octanoyl-ACP:malonyl-[acyl-carrier-protein] C-acyltransferase (decarboxylating), EC 2.3.1.0
   H+ + Malonyl-acyl-carrierprotein- + 6-methyl-octanoyl-ACP → 8-methyl-3-oxo-decanoyl-ACP + CO2 + ACP  (cytosol)
   Genes: peg_1088 or peg_3435 or peg_3431 or peg_4267 or peg_3714

246. 8-methyl-3-oxo-decanoyl-ACP:NADP+ oxidoreductase, EC 1.1.1.0
   NADPH + 8-methyl-3-oxo-decanoyl-ACP + H+ ⇌ NADP + 8-methyl-3-hydroxy-decanoyl-ACP  (cytosol)
   Genes: peg_3433 or peg_1680

247. 8-methyl-3-hydroxy-decanoyl-ACP hydro-lyase, EC 4.2.1.0
   8-methyl-3-hydroxy-decanoyl-ACP ⇌ 8-methyl-trans-dec-2-enoyl-ACP + H2O  (cytosol)
   Genes: peg_119 or peg_5191

248. 8-methyl-trans-dec-2-enoyl-ACP:NADP+ oxidoreductase (A-specific), EC 1.3.1.0
   8-methyl-trans-dec-2-enoyl-ACP + NADPH + H+ → NADP + 8-methyl-decanoyl-ACP  (cytosol)
   Genes: GAP

249. 8-methyl-decanoyl-ACP:malonyl-[acyl-carrier-protein] C-acyltransferase (decarboxylating), EC 2.3.1.0
   8-methyl-decanoyl-ACP + H+ + Malonyl-acyl-carrierprotein- → 10-methyl-3-oxo-dodecanoyl-ACP + CO2 + ACP  (cytosol)
   Genes: peg_1088 or peg_3435 or peg_3431 or peg_4267 or peg_3714

250. 10-methyl-3-oxo-dodecanoyl-ACP:NADP+ oxidoreductase, EC 1.1.1.0
   NADPH + 10-methyl-3-oxo-dodecanoyl-ACP + H+ ⇌ NADP + 10-methyl-3-hydroxy-dodecanoyl-ACP  (cytosol)
   Genes: peg_3433 or peg_1680

251. 10-methyl-3-hydroxy-dodecanoyl-ACP hydro-lyase, EC 4.2.1.0
   10-methyl-3-hydroxy-dodecanoyl-ACP ⇌ H2O + 10-methyl-trans-dodec-2-enoyl-ACP  (cytosol)
   Genes: peg_119 or peg_5191

252. 10-methyl-trans-dodec-2-enoyl-ACP:NADP+ oxidoreductase (A-specific), EC 1.3.1.0
   NADPH + 10-methyl-trans-dodec-2-enoyl-ACP + H+ → NADP + 10-methyl-dodecanoyl-ACP  (cytosol)
   Genes: GAP

253. 10-methyl-dodecanoyl-ACP:malonyl-[acyl-carrier-protein] C-acyltransferase (decarboxylating), EC 2.3.1.0
   H+ + 10-methyl-dodecanoyl-ACP + Malonyl-acyl-carrierprotein- → 12-methyl-3-oxo-tetra-decanoyl-ACP + CO2 + ACP  (cytosol)
   Genes: peg_1088 or peg_3435 or peg_3431 or peg_4267 or peg_3714

254. 12-methyl-3-oxo-tetra-decanoyl-ACP:NADP+ oxidoreductase, EC 1.1.1.0
   NADPH + 12-methyl-3-oxo-tetra-decanoyl-ACP + H+ ⇌ NADP + 12-methyl-3-hydroxy-tetra-decanoyl-ACP  (cytosol)
   Genes: peg_3433 or peg_1680

255. 12-methyl-3-hydroxy-tetra-decanoyl-ACP hydro-lyase, EC 4.2.1.0
   12-methyl-3-hydroxy-tetra-decanoyl-ACP ⇌ H2O + 12-methyl-trans-tetra-dec-2-enoyl-ACP  (cytosol)
   Genes: peg_119 or peg_5191

256. 12-methyl-trans-tetra-dec-2-enoyl-ACP:NADP+ oxidoreductase (A-specific), EC 1.3.1.0
   NADPH + 12-methyl-trans-tetra-dec-2-enoyl-ACP + H+ → NADP + 12-methyl-tetra-decanoyl-ACP  (cytosol)
   Genes: GAP

257. 12-methyl-tetra-decanoyl-ACP:malonyl-[acyl-carrier-protein] C-acyltransferase (decarboxylating), EC 2.3.1.0
   12-methyl-tetra-decanoyl-ACP + H+ + Malonyl-acyl-carrierprotein- → 14-methyl-3-oxo-hexa-decanoyl-ACP + CO2 + ACP  (cytosol)
   Genes: peg_1088 or peg_3435 or peg_3431 or peg_4267 or peg_3714

258. 14-methyl-3-oxo-hexa-decanoyl-ACP:NADP+ oxidoreductase, EC 1.1.1.0
   14-methyl-3-oxo-hexa-decanoyl-ACP + NADPH + H+ ⇌ NADP + 14-methyl-3-hydroxy-hexa-decanoyl-ACP  (cytosol)
   Genes: peg_3433 or peg_1680

259. 14-methyl-3-hydroxy-hexa-decanoyl-ACP hydro-lyase, EC 4.2.1.0
   14-methyl-3-hydroxy-hexa-decanoyl-ACP ⇌ H2O + 14-methyl-trans-hexa-dec-2-enoyl-ACP  (cytosol)
   Genes: peg_119 or peg_5191

260. 14-methyl-trans-hexa-dec-2-enoyl-ACP:NADP+ oxidoreductase (A-specific), EC 1.3.1.0
   NADPH + H+ + 14-methyl-trans-hexa-dec-2-enoyl-ACP → NADP + 14-methyl-hexa-decanoyl-ACP  (cytosol)
   Genes: GAP

261. 1-octadecanoyl-sn-glycerol 3-phosphate O-acyltransferase (n-C18:0), EC 2.3.1.51
   1-octadecanoyl-sn-glycerol 3-phosphate + Octadecanoyl-ACP → 1,2-dioctadecanoyl-sn-glycerol 3-phosphate + ACP  (cytosol)
   Genes: peg_2697 or peg_1612

262. Lysophospholipase L1 (2-acylglycerophosphotidate, n-C18:0) (periplasm), EC 3.1.1.5
   H2O + 1-octadecanoyl-sn-glycerol 3-phosphate ⇌ Glycerol-3-phosphate + ocdca + H+  (cytosol)
   Genes: peg_2055 or peg_2355

263. glycerol-3-phosphate acyltransferase (C16:1), EC 2.3.1.15
   Hexadecenoyl-ACP + Glycerol-3-phosphate → 1-hexadec-9-enoyl-sn-glycerol 3-phosphate + ACP  (cytosol)
   Genes: peg_2386 or peg_2661 or peg_3430

264. 1-hexadec-7-enoyl-sn-glycerol 3-phosphate O-acyltransferase (n-C16:1), EC 2.3.1.51
   Hexadecenoyl-ACP + 1-hexadec-9-enoyl-sn-glycerol 3-phosphate → 1,2-dihexadec-9-enoyl-sn-glycerol 3-phosphate + ACP  (cytosol)
   Genes: peg_2697 or peg_1612

265. CDP-diacylglycerol synthetase (n-C16:1), EC 2.7.7.41
   1,2-dihexadec-9-enoyl-sn-glycerol 3-phosphate + CTP ⇌ CDP-1,2-dihexadec-9-enoylglycerol + PPi  (cytosol)
   Genes: peg_5197

266. Lysophospholipase L1 (2-acylglycerophosphotidate, n-C16:1) (periplasm), EC 3.1.1.5
   H2O + 1-hexadec-9-enoyl-sn-glycerol 3-phosphate ⇌ Glycerol-3-phosphate + hexadecenoate + H+  (cytosol)
   Genes: peg_2055 or peg_2355

267. glycerol-3-phosphate acyltransferase (C18:1), EC 2.3.1.15
   Octadecenoyl-ACP + Glycerol-3-phosphate → 1-octadec-11-enoyl-sn-glycerol 3-phosphate + ACP  (cytosol)
   Genes: peg_2386 or peg_2661 or peg_3430

268. 1-octadec-7-enoyl-sn-glycerol 3-phosphate O-acyltransferase (n-C18:1), EC 2.3.1.51
   Octadecenoyl-ACP + 1-octadec-11-enoyl-sn-glycerol 3-phosphate → 1,2-dioctadec-11-enoyl-sn-glycerol 3-phosphate + ACP  (cytosol)
   Genes: peg_2697 or peg_1612

269. CDP-diacylglycerol synthetase (n-C18:1), EC 2.7.7.41
   CTP + 1,2-dioctadec-11-enoyl-sn-glycerol 3-phosphate ⇌ PPi + CDP-1,2-dioctadec-11-enoylglycerol  (cytosol)
   Genes: peg_5197

270. diacylglycerol kinase (n-C18:1), EC 2.7.1.107
   ATP + 1,2-Diacyl-sn-glycerol dioctadec-11-enoyl ⇌ ADP + 1,2-dioctadec-11-enoyl-sn-glycerol 3-phosphate  (cytosol)
   Genes: peg_260

271. Lysophospholipase L1 (2-acylglycerophosphotidate, n-C18:1) (periplasm), EC 3.1.1.5
   1-octadec-11-enoyl-sn-glycerol 3-phosphate + H2O ⇌ octadecenoate + Glycerol-3-phosphate + H+  (cytosol)
   Genes: peg_2055 or peg_2355

272. glycerol-3-phosphate acyltransferase (C12:0), EC 2.3.1.15
   Dodecanoyl-ACP + Glycerol-3-phosphate → 1-dodecanoyl-sn-glycerol 3-phosphate + ACP  (cytosol)
   Genes: peg_2386 or peg_2661 or peg_3430

273. 1-tetradecanoyl-sn-glycerol 3-phosphate O-acyltransferase (n-C12:0), EC 2.3.1.51
   Dodecanoyl-ACP + 1-dodecanoyl-sn-glycerol 3-phosphate → 1,2-didodecanoyl-sn-glycerol 3-phosphate + ACP  (cytosol)
   Genes: peg_2697 or peg_1612

274. diacylglycerol kinase (n-C12:0), EC 2.7.1.107
   ATP + 1,2-Diacyl-sn-glycerol didodecanoyl ⇌ 1,2-didodecanoyl-sn-glycerol 3-phosphate + ADP  (cytosol)
   Genes: peg_260

275. CDP-diacylglycerol synthetase (n-C12:0), EC 2.7.7.41
   CTP + 1,2-didodecanoyl-sn-glycerol 3-phosphate ⇌ CDP-1,2-didodecanoylglycerol + PPi  (cytosol)
   Genes: peg_5197

276. Phosphatidylserine syntase (n-C12:0), EC 2.7.8.8
   CDP-1,2-didodecanoylglycerol + L-Serine → CMP + phosphatidylserine didodecanoyl + H+  (cytosol)
   Genes: GAP

277. Phosphatidylserine decarboxylase (n-C12:0), EC 4.1.1.65
   phosphatidylserine didodecanoyl + 2 H+ ⇌ CO2 + phosphatidylethanolamine didodecanoyl  (cytosol)
   Genes: peg_5566

278. glycerol-3-phosphate acyltransferase (C14:1), EC 2.3.1.15
   Tetradecenoyl-ACP + Glycerol-3-phosphate → 1-tetradec-7-enoyl-sn-glycerol 3-phosphate + ACP  (cytosol)
   Genes: peg_2386 or peg_2661 or peg_3430

279. 1-tetradec-7-enoyl-sn-glycerol 3-phosphate O-acyltransferase (n-C14:1), EC 2.3.1.51
   Tetradecenoyl-ACP + 1-tetradec-7-enoyl-sn-glycerol 3-phosphate → 1,2-ditetradec-7-enoyl-sn-glycerol 3-phosphate + ACP  (cytosol)
   Genes: peg_2697 or peg_1612

280. diacylglycerol kinase (n-C14:1), EC 2.7.1.107
   ATP + 1,2-Diacyl-sn-glycerol ditetradec-7-enoyl ⇌ ADP + 1,2-ditetradec-7-enoyl-sn-glycerol 3-phosphate  (cytosol)
   Genes: peg_260

281. CDP-diacylglycerol synthetase (n-C14:1), EC 2.7.7.41
   CTP + 1,2-ditetradec-7-enoyl-sn-glycerol 3-phosphate ⇌ PPi + CDP-1,2-ditetradec-7-enoylglycerol  (cytosol)
   Genes: peg_5197

282. glycerol-3-phosphate acyltransferase (C14:0), EC 2.3.1.15
   Glycerol-3-phosphate + Myristoyl-ACP → 1-tetradecanoyl-sn-glycerol 3-phosphate + ACP  (cytosol)
   Genes: peg_2386 or peg_2661 or peg_3430

283. glycerol-3-phosphate acyltransferase (C16:0), EC 2.3.1.15
   Glycerol-3-phosphate + Palmitoyl-ACP → 1-hexadecanoyl-sn-glycerol 3-phosphate + ACP  (cytosol)
   Genes: peg_2386 or peg_2661 or peg_3430

284. 1-hexadecanoyl-sn-glycerol 3-phosphate O-acyltransferase (n-C16:0), EC 2.3.1.51
   Palmitoyl-ACP + 1-hexadecanoyl-sn-glycerol 3-phosphate → 1,2-dihexadecanoyl-sn-glycerol 3-phosphate + ACP  (cytosol)
   Genes: peg_2697 or peg_1612

285. diacylglycerol kinase (n-C16:0), EC 2.7.1.107
   ATP + 1,2-Diacyl-sn-glycerol dihexadecanoyl ⇌ 1,2-dihexadecanoyl-sn-glycerol 3-phosphate + ADP  (cytosol)
   Genes: peg_260

286. CDP-diacylglycerol synthetase (n-C16:0), EC 2.7.7.41
   1,2-dihexadecanoyl-sn-glycerol 3-phosphate + CTP ⇌ CDP-1,2-dihexadecanoylglycerol + PPi  (cytosol)
   Genes: peg_5197